One subsystem of GintestinalisAssemblageEP15 (maureencarey/paradigm), a genome-scale metabolic model of an organism or community that the file does not name: 4 reactions and 3 genes.
The model file names no subsystems; reactions are grouped by the subsystem or pathway that their identifiers have in BiGG, VMH, KEGG or MetaCyc, so a group may be only a fragment of its pathway.

1. Purine nucleoside phosphorylase, EC 2.4.2.1
   Phosphate + N Ribosylnicotinamide C11H15N2O5 → H+ + Nicotinamide + Alpha-D-Ribose 1-phosphate  (cytosol)
   Genes: GLP15_4008-t26_1-p1

2. Nicotinamide N methyltransferase, EC 2.1.1.1
   S-Adenosyl-L-methionine + Nicotinamide → 1 Methylnicotinamide + S-Adenosyl-L-homocysteine  (cytosol)
   Genes: GLP15_4412-t26_1-p1

3. Nucleotide phosphatase, EC 2.4.2.1
   H+ + Nicotinate + Alpha-D-Ribose 1-phosphate → Nicotinate D-ribonucleoside + Phosphate  (cytosol)
   Genes: GLP15_4008-t26_1-p1

4. Nicotinate-mononucleotide adenylyltransferase, EC 6.3.5.1
   ATP + Deamino-NAD+ + L-Glutamine + H2O → AMP + L-Glutamate + H+ + NAD+ + Diphosphate  (cytosol)
   Genes: GLP15_2646-t26_1-p1

Subsystem: NAD Metabolism